Miscellaneous in Homo sapiens
Subsystem of Generic genome-scale metabolic model of Homo sapiens (QuantitativeBiology/ai-hackathon-humangem), a genome-scale metabolic model of Homo sapiens. It holds 81 reactions and 104 genes.

1. thioredoxin-disulfide reductase (NADPH) (ubiquinone), EC 1.8.1.9
   H+ + NADPH + ubiquinone -> NADP+ + ubiquinol  (cytosol)
   Genes: CBR1 or NQO1
   Evidence: PMID 12435734, 7005231, 8577704, 8999974, 16569397

2. NAD(P)H quinone dehydrogenase (ubiquinone), EC 1.8.1.9
   H+ + NADH + ubiquinone -> NAD+ + ubiquinol  (cytosol)
   Genes: NQO1
   Evidence: PMID 12435734, 8577704, 8999974, 9271353

3. stearoyl-CoA desaturase (ferrocytochrome B5), EC 1.14.19.1
   2 ferrocytochrome B5 + 2 H+ + O2 + palmitoyl-CoA -> 2 ferricytochrome B5 + 2 H2O + palmitoleoyl-CoA  (cytosol)
   Genes: SCD or SCD5
   Evidence: PMID 15907797, 17530838, 18286258

4. stearoyl-CoA desaturase (ferrocytochrome B5), EC 1.14.19.1
   2 ferrocytochrome B5 + 2 H+ + O2 + stearoyl-CoA -> 2 ferricytochrome B5 + 2 H2O + oleoyl-CoA  (cytosol)
   Genes: SCD or SCD5
   Evidence: PMID 15907797, 17530838, 18286258

5. alkaline phosphatase, biomineralization associated, EC 3.1.3.1
   6-[(1S,2R)-1,2-dihydroxy-3-triphosphooxypropyl]-7,8-dihydropterin + 3 H2O <-> dihydroneopterin + 2 H+ + 3 Pi  (extracellular)
   Genes: ALPL
   Evidence: PMID 1730777

6. 3, 4-Dihydroxymandelaldehyde:NAD+ Oxidoreductase Tyrosine Metabolism, EC 1.2.1.5
   3,4-dihydroxymandelaldehyde + H2O + NAD+ <-> 3,4-dihydroxymandelate + 2 H+ + NADH  (mitochondria)
   Genes: ALDH3B1 or ALDH3A1 or ALDH3B2 or ALDH1A3
   Evidence: PMID 10424772, 11958479, 3466164

7. 3, 4-Dihydroxymandelaldehyde:NADP+ Oxidoreductase Tyrosine Metabolism, EC 1.2.1.5
   3,4-dihydroxymandelaldehyde + H2O + NADP+ -> 3,4-dihydroxymandelate + 2 H+ + NADPH  (mitochondria)
   Genes: ALDH3B1 or ALDH3A1 or ALDH3B2
   Evidence: PMID 11790142, 12604221

8. 3-Methoxy-4-Hydroxyphenylacetaldehyde:NAD+ Oxidoreductase Tyrosine Metabolism, EC 1.2.1.5
   3-methoxy-4-hydroxyphenylacetaldehyde + H2O + NAD+ <-> 2 H+ + homovanillate + NADH  (mitochondria)
   Genes: ALDH3B1 or ALDH3A1 or ALDH3B2 or ALDH1A3
   Evidence: PMID 17379813, 18621017

9. 3-Methoxy-4-Hydroxyphenylacetaldehyde:NADP+ Oxidoreductase Tyrosine Metabolism, EC 1.2.1.5
   3-methoxy-4-hydroxyphenylacetaldehyde + H2O + NADP+ -> 2 H+ + homovanillate + NADPH  (mitochondria)
   Genes: ALDH3B1 or ALDH3A1 or ALDH3B2
   Evidence: PMID 1898068

10. 3-Methoxy-4-Hydroxyphenylglycolaldehyde:NAD+ Oxidoreductase Tyrosine Metabolism, EC 1.2.1.5
   3-methoxy-4-hydroxyphenylglycolaldehyde + H2O + NAD+ <-> 2 H+ + NADH + vanillylmandelate  (mitochondria)
   Genes: ALDH3B1 or ALDH3A1 or ALDH3B2 or ALDH1A3
   Evidence: PMID 17379813, 18621017

11. 3-Methoxy-4-Hydroxyphenylglycolaldehyde:NADP+ Oxidoreductase Tyrosine Metabolism, EC 1.2.1.5
   3-methoxy-4-hydroxyphenylglycolaldehyde + H2O + NADP+ -> 2 H+ + NADPH + vanillylmandelate  (mitochondria)
   Genes: ALDH3B1 or ALDH3A1 or ALDH3B2
   Evidence: PMID 17379813, 18621017

12. Uroporphyrinogen I Carboxy-Lyase, EC 4.1.1.37
   4 H+ + uroporphyrinogen I <-> 4 CO2 + coproporphyrinogen I  (extracellular)
   Genes: UROD
   Evidence: PMID 17360334

13. Sterol O-Acyltransferase, EC 2.3.1.26
   (2E)-hexadecenoyl-CoA + cholesterol -> cholesterol-ester-palmn + CoA  (endoplasmic reticulum)
   Genes: SOAT1 or SOAT2
   Evidence: PMID 2760547, 7822296, 9242919

14. Glycerol-3-Phosphate 1-O-Acyltransferase, EC 2.3.1.15
   (2E)-hexadecenoyl-CoA + sn-glycerol-3-phosphate -> 1-acylglycerol-3P-palmn + CoA  (cytosol)
   Genes: GPAT3 or GPAT4
   Evidence: PMID 12573444, 17170135, 17389595

15. galactosidase beta (GM1), EC 3.2.1.23
   GM1 + H2O -> galactose + GM2  (extracellular)
   Genes: GLB1
   Evidence: PMID 12133002, 4475632, 5810070

16. 2-Deoxyuridine 5-Diphosphate:Oxidized-Thioredoxin 2-Oxidoreductase, EC 1.17.4.1
   dADP + H2O + oxidized thioredoxin -> ADP + thioredoxin  (mitochondria)
   Genes: (RRM2B and TXN2 and RRM1 and RRM2) or (RRM2B and TXN and RRM1 and RRM2)
   Evidence: PMID 5553404, 5671058

17. 2-Deoxyuridine 5-Diphosphate:Oxidized-Thioredoxin 2-Oxidoreductase, EC 1.17.4.1
   dGDP + H2O + oxidized thioredoxin -> GDP + thioredoxin  (mitochondria)
   Genes: (RRM2B and TXN2 and RRM1 and RRM2) or (RRM2B and TXN and RRM1 and RRM2)
   Evidence: PMID 5553404, 5671058

18. long-chain-acyl-CoA dehydrogenase, EC 2.3.1.86
   gamma-linolenoyl-CoA + 4 H+ + 2 malonyl-CoA + 2 NADPH + 2 O2 -> 4 CO2 + 2 CoA + dihomo-gamma-linolenoyl-CoA + 2 H2O + 2 NADP+  (endoplasmic reticulum)

19. Dihydrolipoyl Dehydrogenase, EC 1.8.1.4
   H+ + H2O2 + thiocyanate <-> H2O + hypothiocyanite  (extracellular)
   Genes: LPO
   Evidence: PMID 11013238, 9665099

20. Dihydrolipoyl Dehydrogenase, EC 1.8.1.4
   H+ + H2O2 + thiocyanate <-> H2O + hypothiocyanite  (lysosome)
   Genes: MPO or PRDX6
   Evidence: PMID 11013238, 9665099

21. angiotensin I converting enzyme (beta-casomorphin), EC 3.4.17.23
   beta-casomorphin + H2O <-> beta-casomorphin (1-6) + isoleucine  (extracellular)
   Genes: ACE2
   Evidence: PMID 10969042, 11815627

22. angiotensin I converting enzyme (neocasomorphin), EC 3.1.6.2
   H2O + neocasomorphin <-> isoleucine + neocasomorphin (1-5)  (extracellular)
   Genes: ACE2
   Evidence: PMID 10969042, 11815627

23. angiotensin I converting enzyme (apelin-13), EC 3.4.17.23
   apelin-13 + H2O <-> apelin-(1-12) + phenylalanine  (extracellular)
   Genes: ACE2
   Evidence: PMID 10969042, 11384769, 11815627

24. Chymase, EC 3.4.21.39
   2 H2O + kinetensin <-> kinetensin 1-7 + leucine + phenylalanine  (extracellular)
   Genes: CMA1
   Evidence: PMID 1800960

25. Carboxypeptidase A, EC 3.4.17.1
   H2O + kinetensin <-> kinetensin 1-8 + leucine  (extracellular)
   Genes: CPA1 or CPA2 or CPA5 or CPA6
   Evidence: PMID 1800960

26. Carboxypeptidase A, EC 3.4.17.1
   H2O + neuromedin N <-> leucine + neuromedin N(1-4)  (extracellular)
   Genes: CPA1 or CPA2 or CPA5 or CPA6
   Evidence: PMID 1309362

27. Peroxidase, EC 1.11.1.7
   3 H2O2 + 2 cyanosulfurous acid anion -> 6 H+ + 2 H2O + 2 sulfite + 2 Cyanate  (cytosol)
   Genes: TPO or PRDX6
   Evidence: PMID 11013238

28. Peroxidase, EC 1.11.1.7
   3 H2O2 + 2 cyanosulfurous acid anion -> 6 H+ + 2 H2O + 2 sulfite + 2 Cyanate  (extracellular)
   Genes: LPO
   Evidence: PMID 11013238

29. Peroxidase, EC 1.11.1.7
   3 H2O2 + 2 cyanosulfurous acid anion -> 6 H+ + 2 H2O + 2 sulfite + 2 Cyanate  (lysosome)
   Genes: MPO or PRDX6
   Evidence: PMID 11013238

30. Peroxidase, EC 1.11.1.7
   3 H2O2 + 2 cyanosulfurous acid anion -> 6 H+ + 2 H2O + 2 sulfite + 2 Cyanate  (nucleus)
   Genes: MPO
   Evidence: PMID 11013238

31. Neurolysin, EC 3.4.24.16
   H2O + neurotensin <-> neurotensin 1-10 + neurotensin 11-13  (mitochondria)
   Genes: NLN
   Evidence: PMID 11284698, 8869556, 9257187

32. Thimet Oligopeptidase, EC 3.4.24.15
   2 H2O + Dynorphin B <-> dynorphin A-(1-5) + Dynorphin B (10-13) + Dynorphin B (6-9)  (cytosol)
   Evidence: PMID 11284698, 8373360

33. 2',3'-Cyclic-Nucleotide 3'-Phosphodiesterase, EC 3.1.4.37
   2,3-cyclic-UMP + H2O <-> 3-UMP + H+  (extracellular)
   Genes: CNP
   Evidence: PMID 12225906

34. Steroid 21-Monooxygenase, EC 1.14.14.16
   allopregnanolone + H+ + NADH + O2 -> 21-hydroxyallopregnanolone + H2O + NAD+  (endoplasmic reticulum)
   Genes: CYP21A2
   Evidence: PMID 12376740

35. 8-Dehydrocholesterol hydroxylation
   H+ + NADH + O2 + 8-Dehydrocholesterol -> H2O + NAD+ + 27Alpha-Hydroxy-8-Dehydrocholesterol  (cytosol)
   Evidence: PMID 11254748, 12581873

36. cytochrome P450 (8-Dehydrocholesterol), EC 1.14.15.15
   H+ + NADH + O2 + 8-Dehydrocholesterol -> H2O + NAD+ + 27Alpha-Hydroxy-8-Dehydrocholesterol  (mitochondria)
   Genes: CYP27A1
   Evidence: PMID 11254748, 12581873

37. Tripeptidyl-Peptidase I, EC 3.4.14.9
   H2O + neuromedin B <-> neuromedin B(1-3) + neuromedin B(4-10)  (lysosome)
   Genes: TPP1
   Evidence: PMID 12038963

38. Glucuronosyltransferase, EC 2.4.1.17
   3-carboxy-alpha-chromanol + UDP-glucuronate -> alpha-CEHC-glucuronide + UDP  (endoplasmic reticulum)
   Genes: UGT2B10 or UGT2B28 or UGT2B4 or UGT1A6 or UGT2B7 or UGT2B15 or UGT2B17 or UGT2B11 or UGT1A5 or UGT1A9 or UGT1A1 or UGT1A10 or UGT1A3 or UGT1A7 or UGT1A4
   Evidence: PMID 10191290

39. Glucuronosyltransferase, EC 2.4.1.17
   gamma-carboxyethyl-hydroxychroman + UDP-glucuronate -> gamma-CEHC-glucuronide + UDP  (endoplasmic reticulum)
   Genes: UGT2B10 or UGT2B28 or UGT2B4 or UGT1A6 or UGT2B7 or UGT2B15 or UGT2B17 or UGT2B11 or UGT1A5 or UGT1A9 or UGT1A1 or UGT1A10 or UGT1A3 or UGT1A7 or UGT1A4
   Evidence: PMID 10191290

40. glutathione transferase (5-Ht-Moduline), EC 2.5.1.18
   H2O + 5-Ht-Moduline <-> L-Leucyl-L-Serine + L-Alanyl-L-Leucine  (cytosol)
   Evidence: PMID 10440096

41. Peptidyl-Dipeptidase A, EC 3.4.15.1
   H2O + N-acetyl-seryl-aspartyl-lysyl-proline <-> lysyl-proline + N-acetyl-seryl-aspartate  (extracellular)
   Genes: ACE2 or ACE
   Evidence: PMID 11244003

42. Quinine 3-Monooxygenase, EC 1.14.14.55
   H+ + NADPH + O2 + Diazepam -> formaldehyde + H2O + NADP+ + Nordazepam  (cytosol)
   Evidence: PMID 9586962

43. Quinine 3-Monooxygenase, EC 1.14.14.55
   H+ + NADPH + O2 + Diazepam -> formaldehyde + H2O + NADP+ + Nordazepam  (endoplasmic reticulum)
   Genes: CYP3A4
   Evidence: PMID 9586962

44. Peroxidase, EC 1.11.1.7
   chloride + H+ + H2O2 <-> H2O + hypochlorite  (extracellular)
   Genes: LPO
   Evidence: PMID 10753880

45. Peroxidase, EC 1.11.1.7
   H+ + hypochlorite + nitrite <-> H2O + nitryl-chloride  (extracellular)
   Genes: LPO
   Evidence: PMID 9450756

46. Peroxidase, EC 1.11.1.7
   chloride + H+ + H2O2 <-> H2O + hypochlorite  (lysosome)
   Genes: MPO or PRDX6
   Evidence: PMID 10753880

47. Peroxidase, EC 1.11.1.7
   H+ + hypochlorite + nitrite <-> H2O + nitryl-chloride  (lysosome)
   Genes: MPO or PRDX6
   Evidence: PMID 9450756

48. Peroxidase, EC 1.11.1.7
   chloride + H+ + H2O2 <-> H2O + hypochlorite  (nucleus)
   Genes: MPO
   Evidence: PMID 10753880

49. Peroxidase, EC 1.11.1.7
   H+ + hypochlorite + nitrite <-> H2O + nitryl-chloride  (nucleus)
   Genes: MPO
   Evidence: PMID 9450756

50. Beta-Glucuronidase, EC 3.2.1.31
   gamma-CEHC-glucuronide + H2O <-> gamma-carboxyethyl-hydroxychroman + glucuronate + H+  (extracellular)
   Genes: KL
   Evidence: PMID 10191290

51. Beta-Glucuronidase, EC 3.2.1.31
   alpha-CEHC-glucuronide + H2O <-> 3-carboxy-alpha-chromanol + glucuronate + H+  (extracellular)
   Genes: KL
   Evidence: PMID 10191290, 10690708, 11087858, 11818531

52. Beta-Glucuronidase, EC 3.2.1.31
   gamma-CEHC-glucuronide + H2O <-> gamma-carboxyethyl-hydroxychroman + glucuronate + H+  (lysosome)
   Genes: GUSB
   Evidence: PMID 10191290

53. Beta-Glucuronidase, EC 3.2.1.31
   alpha-CEHC-glucuronide + H2O <-> 3-carboxy-alpha-chromanol + glucuronate + H+  (lysosome)
   Genes: GUSB
   Evidence: PMID 10191290, 10690708, 11087858, 11818531

54. Glucuronosyltransferase, EC 2.4.1.17
   UDP-glucuronate + 2-Hydroxyamino-3,8-Dimethylimidazo[4,5-F]Quinoxaline -> H+ + UDP + 2-Hydroxyamino-Meiqx-N2-(Beta-1-Glucosiduronyl)-2-Hydroxyamino-3,8-Dimethylimidazo[4,5-F]Quinoxaline  (cytosol)
   Genes: UGT1A1
   Evidence: PMID 10537291

55. Glucuronosyltransferase, EC 2.4.1.17
   UDP-glucuronate + 2-Hydroxyamino-3,8-Dimethylimidazo[4,5-F]Quinoxaline -> H+ + UDP + 2-Hydroxyamino-Meiqx-N2-(Beta-1-Glucosiduronyl)-2-Hydroxyamino-3,8-Dimethylimidazo[4,5-F]Quinoxaline  (endoplasmic reticulum)
   Genes: UGT2B10 or UGT2B28 or UGT2B4 or UGT1A6 or UGT2B7 or UGT2B15 or UGT2B17 or UGT2B11 or UGT1A5 or UGT1A9 or UGT1A1 or UGT1A10 or UGT1A3 or UGT1A7 or UGT1A4
   Evidence: PMID 10537291

56. DHA to 10-peroxy-docosahexaenoate conversion
   3 DHA + 5 H+ + 5 O2- -> 3 10-peroxy-docosahexaenoate + 4 H2O  (cytosol)
   Evidence: PMID 10694406

57. leukotriene-B4 20-monooxygenase (3-(methylthio)propionic acid), EC 1.14.14.94
   3-(methylthio)propionic acid <-> Acrylate + Methanethiol  (cytosol)
   Evidence: PMID 479166

58. carbonate hydro-lyase (carbon-dioxide-forming), EC 4.2.1.1
   CO2 + H2O <-> H+ + HCO3-  (cytosol)
   Genes: CA2 or CA1 or CA3 or CA7 or CA13

59. methanol:hydrogen-peroxide oxidoreductase, EC 1.11.1.6, 1.11.1.7
   H2O2 + methanol -> formaldehyde + 2 H2O  (cytosol)
   Genes: PRDX6 or EPX or CAT or PXDN or LPO
   Evidence: PMID 12054464

60. methanol:NAD+ oxidoreductase, EC 1.1.1.244
   methanol + NAD+ -> formaldehyde + H+ + NADH  (cytosol)
   Genes: ADHFE1 or ADH6 or ADH1A or ADH7 or ADH1B or ADH5 or ADH4 or ADH1C

61. NH4+ to H+ conversion
   NH4+ <-> H+ + NH3  (cytosol)

62. NH4+ to H+ conversion
   NH4+ <-> H+ + NH3  (extracellular)

63. Triphosphate phosphohydrolase, EC 3.6.1.25
   H2O + triphosphate -> H+ + Pi + PPi  (cytosol)
   Evidence: PMID 11278456

64. carbonate hydro-lyase (carbon-dioxide-forming), EC 4.2.1.1
   CO2 + H2O <-> H+ + HCO3-  (extracellular)
   Genes: CA12 or CA2 or CA9 or CA14 or CA6 or CA4
   Evidence: PMID 10938543, 11493685, 12713833, 12747791, 14640555, 17259996, 17504134, 17826101, 7011879, 7672338

65. Ferredoxin:NADP+ oxidoreductase, EC 1.18.1.2
   H+ + NADP+ + 2 reduced ferredoxin <-> NADPH + 2 oxidized ferredoxin  (mitochondria)
   Genes: FDXR

66. diphosphate phosphohydrolase, EC 3.6.1.1
   H2O + PPi -> H+ + 2 Pi  (nucleus)
   Genes: LHPP or PPA2 or PRUNE1 or PPA1

67. Triphosphate phosphohydrolase
   H2O + triphosphate -> H+ + Pi + PPi  (mitochondria)

68. peroxidase (methanol), EC 1.11.1.7, 1.11.1.8, 1.11.2.2
   H2O2 + methanol -> formaldehyde + 2 H2O  (lysosome)
   Genes: MPO or PRDX6 or EPX or LPO

69. oxidized dithiothreitol to dithiothreitol conversion
   oxidized dithiothreitol + 3-hydroxy-2-methyl-3-phytyl-2,3-dihydronaphthoquinone -> dithiothreitol + 2,3-epoxy-2,3-dihydro-2-methyl-3-phytyl-1,4-naphthoquinone  (cytosol)

70. P-Cresol Sulfate Formation from P-Cresol, EC 2.8.2.1
   PAPS + P-Cresol -> PAP + P-Cresol Sulfate  (cytosol)
   Genes: SULT1A1
   Evidence: PMID 19667173, 22306194

71. Indoxyl Formation from Indole, EC 1.14.14.1
   H2O + NADP+ + Indole -> 2 H+ + NADPH + Indoxyl  (cytosol)
   Genes: CYP2E1
   Evidence: PMID 11808865, 12064372, 21343587

72. Indoxyl Sulfate Formation from Indoxyl, EC 2.8.2.1
   PAPS + Indoxyl -> PAP + Indoxyl Sulfate  (cytosol)
   Genes: SULT1A1
   Evidence: PMID 11808865, 12064372, 21343587

73. Band Membrane Protein-Methyltransferase
   SAM + Band Membrane Protein (Universal, Erythrocyte --> 2.1,3,4.1) <-> H+ + SAH + Band Membrane Protein (Methylated, Universal, Erythrocyte -> 2.1,3,4.1)  (cytosol)
   Evidence: PMID 21749716

74. Oxaloacetate Decarboxylase, EC 4.1.1.112
   H+ + OAA -> CO2 + pyruvate  (cytosol)
   Genes: FAHD1
   Evidence: PMID 25575590

75. Transport of De-Fuc Form of Pa6, Lysosomal
   de-Fuc form of PA6 (wo peptide linkage) [cytosol] <-> de-Fuc form of PA6 (wo peptide linkage) [lysosome]

76. MAR20110, EC 4.1.1.112
   H+ + OAA -> CO2 + pyruvate  (mitochondria)
   Genes: FAHD1
   Evidence: PMID 25575590

77. MAR20111, EC 2.3.3.9
   acetyl-CoA + glyoxalate + H2O -> CoA + H+ + malate  (mitochondria)
   Genes: CLYBL
   Evidence: PMID 24334609

78. MAR20014
   FADH2 + O2 -> FAD + H2O2  (peroxisome)
   Genes: ACOX1 or ACOX2 or ACOX3 or DAO or DDO or NOS2 or PAOX or PIPOX or XDH
   Evidence: PMID 30378035

79. MAR20167, EC 1.3.5.2
   ubiquinone [mitochondria] + FMNH2 [cytosol] <-> FMN [cytosol] + ubiquinol [mitochondria]
   Genes: DHODH
   Evidence: PMID 34428349

80. Reduction of alpha-tocopheryl quinone by Complex III, EC 7.1.1.8
   alpha-tocopheryl quinone [cytosol] + 2 ferricytochrome C [mitochondria] + 2 H+ [mitochondria] + 2 ubiquinol [mitochondria] -> alpha-tocopheryl hydroquinone [cytosol] + 2 ferrocytochrome C [mitochondria] + 4 H+ [inner mitochondria] + 2 ubiquinone [mitochondria]
   Genes: UQCRC1 and UQCR11 and UQCRC2 and UQCRB and UQCRQ and UQCRFS1 and UQCRH and CYC1 and UQCR10 and MT-CYB
   Evidence: PMID 16569397

81. Reduction of alpha-tocopheryl quinone by NADH in cytosol, EC 1.6.5.2
   alpha-tocopheryl quinone + H+ + NADH -> alpha-tocopheryl hydroquinone + NAD+  (cytosol)
   Genes: NQO1
   Evidence: PMID 9271353